One subsystem of Brevibacterium_linens_Metacyc (JunGeng/Microbiota-D3), a genome-scale metabolic model of Brevibacterium linens: 4 reactions and 2 genes.

- pppGpp + H2O → GTP + diphosphate + H+ in the system. guanosine 3'-diphosphate 5'-triphosphate 3'-diphosphatase (EC 3.1.7.2), encoded by WP_062861743.1. PMID 365225.
- ATP + GDP → AMP + ppGpp in the system. GDP diphosphokinase;GDP pyrophosphokinase (EC 2.7.6.5), encoded by WP_062861743.1.
- ppGpp + H2O → GDP + diphosphate + H+ in the system. guanosine-3',5'-bis(diphosphate) 3'-diphosphatase (EC 3.1.7.2), encoded by WP_062861743.1.
- ATP + GDP → ADP + GTP in the system. GDP kinase (EC 2.7.4.6), encoded by WP_039210750.1.

Subsystem: ppGpp biosynthesis